Cardiolipin Biosynthesis CL(18:4(6Z,9Z,12Z,15Z)/18:0/22:5(7Z,10Z,13Z,16Z,19Z)/22:5(7Z,10Z,13Z,16Z,19Z)) (SMP0219614)

Organism: Homo sapiens
Category: Metabolite Pathway / Metabolic

Summary
Cardiolipin (CL) is an important component of the inner mitochondrial membrane where it constitutes about 20% of the total lipid composition. It is essential for the optimal function of numerous enzymes that are involved in mitochondrial energy metabolism (Wikipedia). Cardiolipin biosynthesis occurs mainly in the mitochondria, but there also exists an alternative synthesis route for CDP-diacylglycerol that takes place in the endoplasmic reticulum. This second route may supplement this pathway. All membrane-localized enzymes are coloured dark green in the image. First, dihydroxyacetone phosphate (or glycerone phosphate) from glycolysis is used by the cytosolic enzyme glycerol-3-phosphate dehydrogenase [NAD(+)] to synthesize sn-glycerol 3-phosphate. Second, the mitochondrial outer membrane enzyme glycerol-3-phosphate acyltransferase esterifies an acyl-group to the sn-1 position of sn-glycerol 3-phosphate to form 1-acyl-sn-glycerol 3-phosphate (lysophosphatidic acid or LPA). Third, the enzyme 1-acyl-sn-glycerol-3-phosphate acyltransferase converts LPA into phosphatidic acid (PA or 1,2-diacyl-sn-glycerol 3-phosphate) by esterifying an acyl-group to the sn-2 position of the glycerol backbone. PA is then transferred to the inner mitochondrial membrane to continue cardiolipin synthesis. Fourth, magnesium-dependent phosphatidate cytidylyltransferase catalyzes the conversion of PA into CDP-diacylglycerol. Fifth, CDP-diacylglycerol--glycerol-3-phosphate 3-phosphatidyltransferase synthesizes phosphatidylglycerophosphate (PGP). Sixth, phosphatidylglycerophosphatase and protein-tyrosine phosphatase dephosphorylates PGP to form phosphatidylglycerol (PG). Last, cardiolipin synthase catalyzes the synthesis of cardiolipin by transferring a phosphatidyl group from a second CDP-diacylglycerol to PG. It requires a divalent metal cation cofactor.

Reactions among these elements
1. Dihydroxyacetone phosphate + NADH => Glycerol 3-phosphate + NAD; enzyme: Glycerol-3-phosphate dehydrogenase [NAD(+)], cytoplasmic (GPD1)
2. Stearidonoyl-CoA + Glycerol 3-phosphate => Coenzyme A + LysoPA(18:4(6Z,9Z,12Z,15Z)/0:0); enzyme: Glycerol-3-phosphate acyltransferase (GPAM)

Proteins
Glycerol-3-phosphate dehydrogenase [NAD(+)], cytoplasmic (GPD1, P21695); 1-Acyl-sn-glycerol-3-phosphate acyltransferase epsilon (AGPAT5, Q9NUQ2); Phosphatidate cytidylyltransferase 2 (CDS2, O95674); CDP-diacylglycerol--glycerol-3-phosphate 3-phosphatidyltransferase, mitochondrial (PGS1, Q32NB8); Phosphatidylglycerophosphatase and protein-tyrosine phosphatase 1 (PTPMT1, Q8WUK0); Cardiolipin synthase (CRLS1, Q9UJA2); Glycerol-3-phosphate acyltransferase

Genes in the diagram
GPAM

Metabolites
CDP-DG(22:5(7Z,10Z,13Z,16Z,19Z)/22:5(7Z,10Z,13Z,16Z,19Z)); Coenzyme A; Cytidine monophosphate; Cytidine triphosphate; Dihydroxyacetone phosphate; Glycerol 3-phosphate; Hydrogen Ion; LysoPA(18:4(6Z,9Z,12Z,15Z)/0:0); NAD; NADH; PA(18:4(6Z,9Z,12Z,15Z)/18:0); PG(16:0/16:0); Phosphate; Pyrophosphate; Stearidonoyl-CoA; Stearoyl-CoA; Water

References
PMID 16678169, PMID 21173190, PMID 22409430, PMID 18238778, PMID 16460752, PMID 24549054, PMID 7772607, PMID 14702039, PMID 17974005